Aminobenzoate degradation in Peptoniphilus grossensis ph5
Subsystem of 1118057.3 (emmamglass/ProbioticsAndWomensHealth), a genome-scale metabolic model of Peptoniphilus grossensis ph5. It holds 3 reactions and 7 genes.
The model file names no subsystems; reactions are grouped by the subsystem or pathway that their identifiers have in BiGG, VMH, KEGG or MetaCyc, so a group may be only a fragment of its pathway.
The model names genes by KEGG entries, such as pgm:PGRAT_07945. These are probably homologs, not this organism's own genes.

1. Acylamide aminohydrolase (rxn03869_c), EC 3.5.1.4
   Benzamide + H2O -> NH3 + Benzoate  (cytosol)
   Genes: pgm:PGRAT_07945 or paea:R70723_07540 or vei:Veis_0353 or lagg:B0E33_10030

2. Nitrile aminohydrolase (rxn03870_c), EC 3.5.5.1
   Cyanobenzene + 2 H2O <-> NH3 + Benzoate  (cytosol)
   Genes: ful:C4N20_08085 or fmo:C4N19_10815

3. vanillin:NAD oxidoreductase (rxn03969_c), EC 1.2.1.67
   Vanillin + H2O + NAD <-> Vanillate + NADH + 2 H+  (cytosol)
   Genes: pstg:E8M01_18255